# De Novo Triacylglycerol Biosynthesis TG(18:0/18:4(6Z,9Z,12Z,15Z)/18:1(9Z)) (SMP0018750, PW019625)

Organism: Homo sapiens
Category: Metabolic

## Description
A triglyceride (TG, triacylglycerol, TAG, or triacylglyceride) is an ester derived from glycerol and three fatty acids. Triglycerides are the main constituents of body fat in humans and other animals, as well as vegetable fat. They are also present in the blood to enable the bidirectional transference of adipose fat and blood glucose from the liver, and are a major component of human skin oils. (Wikipedia) De novo biosynthesis of triglycerides is also known as the phosphatidic acid pathway, and it is mainly associated with the liver and adipose tissue. All membrane-localized enzymes are coloured dark green in the image. First, dihydroxyacetone phosphate (or glycerone phosphate) from glycolysis is used by the cytosolic enzyme glycerol-3-phosphate dehydrogenase [NAD(+)] to synthesize sn-glycerol 3-phosphate. Second, the mitochondrial outer membrane enzyme glycerol-3-phosphate acyltransferase esterifies an acyl-group to the sn-1 position of sn-glycerol 3-phosphate to form 1-acyl-sn-glycerol 3-phosphate (lysophosphatidic acid or LPA). The next three steps are localized to the endoplasmic reticulum membrane. The enzyme 1-acyl-sn-glycerol-3-phosphate acyltransferase converts LPA into phosphatidic acid (1,2-diacyl-sn-glycerol 3-phosphate) by esterifying an acyl-group to the sn-2 position of the glycerol backbone. Next, magnesium-dependent phosphatidate phosphatase catalyzes the conversion of phosphatidic acid into diacylglycerol. Last, the enzyme diacylglycerol O-acyltransferase synthesizes triacylglycerol from diacylglycerol and a fatty acyl-CoA.

## Reactions
1. NADH + Dihydroxyacetone phosphate + Hydrogen Ion => NAD + Glycerol 3-phosphate; enzyme: Glycerol-3-phosphate dehydrogenase [NAD(+)], cytoplasmic (GPD1)
2. Stearoyl-CoA + Glycerol 3-phosphate => Coenzyme A + LPA(18:0/0:0); enzyme: Glycerol-3-phosphate acyltransferase 1, mitochondrial (GPAM)
3. LPA(18:0/0:0) + Stearidonoyl-CoA => Coenzyme A + PA(18:0/18:4(6Z,9Z,12Z,15Z)); enzyme: 1-acyl-sn-glycerol-3-phosphate acyltransferase alpha (AGPAT1)
4. Water + PA(18:0/18:4(6Z,9Z,12Z,15Z)) => DG(18:0/18:4(6Z,9Z,12Z,15Z)/0:0) + Phosphate; enzyme: Phosphatidate phosphatase LPIN1 (LPIN1)
5. Oleoyl-CoA + DG(18:0/18:4(6Z,9Z,12Z,15Z)/0:0) => Coenzyme A + TG(18:0/18:4(6Z,9Z,12Z,15Z)/18:1(9Z)); enzyme: Diacylglycerol O-acyltransferase 1 (DGAT1)

## Linked pathways
Glycolysis via Dihydroxyacetone phosphate

## Proteins
Glycerol-3-phosphate acyltransferase 1, mitochondrial (GPAM, Q9HCL2); Glycerol-3-phosphate dehydrogenase [NAD(+)], cytoplasmic (GPD1, P21695); 1-acyl-sn-glycerol-3-phosphate acyltransferase alpha (AGPAT1, Q99943); Diacylglycerol O-acyltransferase 1 (DGAT1, O75907); Phosphatidate phosphatase LPIN1 (LPIN1, Q14693)

## Metabolites
Coenzyme A; DG(18:0/18:4(6Z,9Z,12Z,15Z)/0:0); Dihydroxyacetone phosphate; Glycerol 3-phosphate; Hydrogen Ion; LPA(18:0/0:0); NAD; NADH; Oleoyl-CoA; PA(18:0/18:4(6Z,9Z,12Z,15Z)); Phosphate; Stearidonoyl-CoA; Stearoyl-CoA; TG(18:0/18:4(6Z,9Z,12Z,15Z)/18:1(9Z)); Water

## References
PMID 18238778, PMID 21873652, PMID 16214399, PMID 8944226, PMID 24549054, PMID 7772607, PMID 14702039, PMID 17974005